Model Exported from COBRA Toolbox (CarolinSchulte/bacteroid-metabolism): Histidine metabolism
Organism: an organism or community that the file does not name
11 reactions and 12 genes.

reaction | equation | compartment | EC | gene rule | PMID
rxn00770: ribose-phosphate pyrophosphokinase | ATP + ribose-5-phosphate ⇌ AMP + H+ + PRPP | cytosol_0 | 2.7.6.1 | RL_RS17860 | -
rxn00789: ATP phosphoribosyltransferase | ATP + PRPP → PPi + Phosphoribosyl-ATP | cytosol_0 | 2.4.2.17 | RL_RS04600 and RL_RS04595 | -
rxn02834: phosphoribosyl-ATP pyrophosphatase | H2O + Phosphoribosyl-ATP → PPi + H+ + Phosphoribosyl-AMP | cytosol_0 | 3.6.1.31 | RL_RS00205 | -
rxn02835: phosphoribosyl-AMP cyclohydrolase | H2O + Phosphoribosyl-AMP ⇌ phosphoribosylformiminoaicar-phosphate | cytosol_0 | 3.5.4.19 | RL_RS13050 | -
rxn03175: phosphoribosylformimino-5-aminoimidazole carboxamide ribotide isomerase | phosphoribosylformiminoaicar-phosphate ⇌ phosphoribulosylformimino-AICAR-phosphate | cytosol_0 | 5.3.1.16 | RL_RS00215 | -
rxn03135: imidazole glycerol phosphate | L-Glutamine + phosphoribulosylformimino-AICAR-phosphate → L-Glutamate + H+ + D-erythro-imidazol-glycerol-phosphate + AICAR | cytosol_0 | 4.1.3.- | RL_RS00230 and RL_RS00210 | -
rxn02320: histidinol-phosphate aminotransferase | 2-Oxoglutarate + L-histidinol-phosphate ⇌ L-Glutamate + imidazole acetol-phosphate | cytosol_0 | 2.6.1.9 | RL_RS22370 | -
rxn02473: imidazoleglycerol-phosphate dehydratase | D-erythro-imidazol-glycerol-phosphate → H2O + imidazole acetol-phosphate | cytosol_0 | 4.2.1.19 | RL_RS00240 | -
rxn02160: L-Histidinol-phosphate phosphohydrolase | H2O + L-histidinol-phosphate → Phosphate + L-Histidinol | cytosol_0 | 3.1.3.15 | RL_RS21110 | -
rxn02159: histidinol dehydrogenase | NAD + L-Histidinol ⇌ NADH + H+ + L-Histidinal | cytosol_0 | 1.1.1.23 | RL_RS03225 | -
rxn00863: histidinal dehydrogenase | H2O + NAD + L-Histidinal → NADH + 2 H+ + L-Histidine | cytosol_0 | 1.1.1.23 | RL_RS03225 | -